peptidoglycan maturation (meso-diaminopimelate containing) in an organism or community that the file does not name
Subsystem of Rectum.out.p_ctg.gfa.seq.fa.len.circular.fa.122 (ParkinsonLab/ChickenGIT_modeling), a genome-scale metabolic model of an organism or community that the file does not name. It holds 5 reactions and 1 gene.

1. murein D,D-carboxypeptidase (murein5p5p) (periplasm) (rxn08892_c0), EC 3.4.16.4
   H2O + two linked disacharide pentapeptide murein units (uncrosslinked, middle of chain) ⇌ D-Alanine + two linked disacharide pentapeptide and tetrapeptide murein units (uncrosslinked, middle of chain)  (cytosol)
   Genes: Rectum_out_p_ctg_gfa_seq_fa_len_circular_1663057_1661087

2. murein D,D-carboxypeptidase (murein5px4p) (periplasm) (rxn08890_c0), EC 3.4.16.4
   D-Alanine + two disacharide linked murein units, tetrapeptide corsslinked tetrapeptide (A2pm->D-ala) (middle of chain) → H2O + two disacharide linked murein units, pentapeptide crosslinked tetrapeptide (A2pm->D-ala) (middle of chain)  (cytosol)
   Genes: Rectum_out_p_ctg_gfa_seq_fa_len_circular_1663057_1661087

3. murein D,D-carboxypeptidase (murein5px4px4p) (periplasm) (rxn08891_c0), EC 3.4.16.4
   D-Alanine + three disacharide linked murein units (tetrapeptide crosslinked tetrapeptide (A2pm->D-ala) & tetrapeptide corsslinked tetrapeptide (A2pm->D-ala)) (middle of chain) → H2O + three disacharide linked murein units (pentapeptide crosslinked tetrapeptide (A2pm->D-ala) tetrapeptide corsslinked tetrapeptide (A2pm->D-ala)) (middle of chain)  (cytosol)
   Genes: Rectum_out_p_ctg_gfa_seq_fa_len_circular_1663057_1661087

4. murein D,D-carboxypeptidase (murein5p4p) (periplasm) (rxn08893_c0), EC 3.4.16.4
   H2O + two linked disacharide pentapeptide and tetrapeptide murein units (uncrosslinked, middle of chain) ⇌ D-Alanine + two linked disacharide tetrapeptide murein units (uncrosslinked, middle of chain)  (cytosol)
   Genes: Rectum_out_p_ctg_gfa_seq_fa_len_circular_1663057_1661087

5. murein D,D-carboxypeptidase (murein5p3p) (periplasm) (rxn08894_c0), EC 3.4.16.4
   H2O + two linked disacharide pentapeptide and tripeptide murein units (uncrosslinked, middle of chain) ⇌ D-Alanine + two linked disacharide tetrapeptide and tripeptide murein units (uncrosslinked, middle of chain)  (cytosol)
   Genes: Rectum_out_p_ctg_gfa_seq_fa_len_circular_1663057_1661087